One subsystem of Lactobacillus casei strain BM-LC14617 (Tjmoutinho/Lactobacillus), a genome-scale metabolic model of Lacticaseibacillus casei: 10 reactions and 10 genes.
The model file names no subsystems; reactions are grouped by the subsystem or pathway that their identifiers have in BiGG, VMH, KEGG or MetaCyc, so a group may be only a fragment of its pathway.

reaction | equation | compartment | EC | gene rule | PMID
N-Ribosylnicotinamide:orthophosphate ribosyltransferase | Phosphate + N-Ribosylnicotinamide ⇌ H+ + Nicotinamide + Ribose 1-phosphate | cytosol | 2.4.2.1 | 1582__SBML_DOT1SBML_DOT__peg_._1134 or 1582__SBML_DOT1SBML_DOT__peg_._1746 | -
Nicotinamide amidohydrolase | H2O + Nicotinamide → NH3 + Niacin | cytosol | 3.5.1.19, 3.5.1.4 | 1582__SBML_DOT1SBML_DOT__peg_._1068 | -
Nicotinate D-ribonucleoside:orthophosphate ribosyltransferase | Phosphate + Nicotinate D-ribonucleoside ⇌ H+ + Niacin + Ribose 1-phosphate | cytosol | 2.4.2.1 | 1582__SBML_DOT1SBML_DOT__peg_._1134 or 1582__SBML_DOT1SBML_DOT__peg_._1746 | -
Nicotinate D-ribonucleotide:diphosphate phosphoribosyltransferase | PPi + Nicotinate ribonucleotide ⇌ PRPP + Niacin | cytosol | 2.4.2.11 | 1582__SBML_DOT1SBML_DOT__peg_._1069 or 1582__SBML_DOT1SBML_DOT__peg_._206 | -
Nicotinate-nucleotide:pyrophosphate phosphoribosyltransferase (carboxylating) | H+ + PRPP + Quinolinate → CO2 + PPi + Nicotinate ribonucleotide | cytosol | 2.4.2.19 | 1582__SBML_DOT1SBML_DOT__peg_._398 | -
ATP:nicotinamide-nucleotide adenylyltransferase | ATP + Nicotinate ribonucleotide ⇌ PPi + Deamido-NAD | cytosol | 2.7.7.1, 2.7.7.18 | 1582__SBML_DOT1SBML_DOT__peg_._87 or 1582__SBML_DOT1SBML_DOT__peg_._87 | -
deamido-NAD+:ammonia ligase (AMP-forming) | ATP + NH3 + Deamido-NAD → NAD + PPi + AMP + 2 H+ | cytosol | 6.3.1.5, 6.3.5.1 | 1582__SBML_DOT1SBML_DOT__peg_._204 | -
ATP:N-ribosylnicotinamide 5'-phosphotransferase | ATP + N-Ribosylnicotinamide ⇌ ADP + H+ + Nicotinamide ribonucleotide | cytosol | 2.7.1.22 | 1582__SBML_DOT1SBML_DOT__peg_._955 | -
ATP:nicotinamide-nucleotide adenylyltransferase | ATP + Nicotinamide ribonucleotide ⇌ NAD + PPi | cytosol | 2.7.7.1, 2.7.7.18 | 1582__SBML_DOT1SBML_DOT__peg_._87 | -
ATP:NAD+ 2'-phosphotransferase | ATP + NAD ⇌ NADP + ADP + H+ | cytosol | 2.7.1.23 | 1582__SBML_DOT1SBML_DOT__peg_._592 | -

Genes: 1582__SBML_DOT1SBML_DOT__peg_._398, 1582__SBML_DOT1SBML_DOT__peg_._1068, 1582__SBML_DOT1SBML_DOT__peg_._87, 1582__SBML_DOT1SBML_DOT__peg_._1134, 1582__SBML_DOT1SBML_DOT__peg_._1746, 1582__SBML_DOT1SBML_DOT__peg_._1069, 1582__SBML_DOT1SBML_DOT__peg_._206, 1582__SBML_DOT1SBML_DOT__peg_._955, 1582__SBML_DOT1SBML_DOT__peg_._592, 1582__SBML_DOT1SBML_DOT__peg_._204

Subsystem: Nicotinate and nicotinamide metabolism